Pathway: Ribosome - Staphylococcus aureus subsp. aureus ST228/18341 (MRSA)
KEGG pathway saux03010
Organism: Staphylococcus aureus subsp. aureus ST228/18341 (MRSA) (Prokaryotes > Bacteria > Bacilli > Staphylococcus)
Projected from a reference pathway through KEGG orthologs, so not all of it need apply to this organism.
Class: Genetic Information Processing > Translation

## Genes
* SAI6T6_SSU-rRNA (SAI6T6_1003540): SSU ribosomal RNA [K01977]
* SAI6T6_SSU-rRNA (SAI6T6_1003910): SSU ribosomal RNA [K01977]
* SAI6T6_SSU-rRNA (SAI6T6_1014040): SSU ribosomal RNA [K01977]
* SAI6T6_SSU-rRNA (SAI6T6_1015130): SSU ribosomal RNA [K01977]
* SAI6T6_SSU-rRNA (SAI6T6_1016020): SSU ribosomal RNA [K01977]
* rpsA (SAI6T6_1010650): 30S ribosomal protein S1 [K02945]
* rpsB (SAI6T6_1008970): 30S ribosomal protein S2 [K02967]
* rpsC (SAI6T6_1016550): 30S ribosomal protein S3 [K02982]
* rpsD (SAI6T6_1012540): 30S ribosomal protein S4 [K02986]
* rpsE (SAI6T6_1016510): 30S ribosomal protein S5 [K02988]
* rpsG (SAI6T6_1004150): 30S ribosomal protein S7 [K02992]
* rplA (SAI6T6_1004100): 50S ribosomal protein L1 [K02863]
* rplB (SAI6T6_1016560): 50S ribosomal protein L2 [K02886]
* rplC (SAI6T6_1016580): 50S ribosomal protein L3 [K02906]
* rplD (SAI6T6_1016570): 50S ribosomal protein L4 [K02926]
* rplE (SAI6T6_1016530): 50S ribosomal protein L5 [K02931]
* rplF (SAI6T6_1016520): 50S ribosomal protein L6 [K02933]
* rplJ (SAI6T6_1004110): 50S ribosomal protein L10 [K02864]
* rplY (SAI6T6_1003710): 50S ribosomal protein L25 [K02897]
